Cardiolipin Biosynthesis CL(a-13:0/i-16:0/18:2(9Z,11Z)/a-13:0)[rac] (SMP0438904)

Organism: Homo sapiens
Category: Metabolite Pathway / Metabolic

Description:
Cardiolipin (CL) is an important component of the inner mitochondrial membrane where it constitutes about 20% of the total lipid composition. It is essential for the optimal function of numerous enzymes that are involved in mitochondrial energy metabolism (Wikipedia). Cardiolipin biosynthesis occurs mainly in the mitochondria, but there also exists an alternative synthesis route for CDP-diacylglycerol that takes place in the endoplasmic reticulum. This second route may supplement this pathway. All membrane-localized enzymes are coloured dark green in the image. First, dihydroxyacetone phosphate (or glycerone phosphate) from glycolysis is used by the cytosolic enzyme glycerol-3-phosphate dehydrogenase [NAD(+)] to synthesize sn-glycerol 3-phosphate. Second, the mitochondrial outer membrane enzyme glycerol-3-phosphate acyltransferase esterifies an acyl-group to the sn-1 position of sn-glycerol 3-phosphate to form 1-acyl-sn-glycerol 3-phosphate (lysophosphatidic acid or LPA). Third, the enzyme 1-acyl-sn-glycerol-3-phosphate acyltransferase converts LPA into phosphatidic acid (PA or 1,2-diacyl-sn-glycerol 3-phosphate) by esterifying an acyl-group to the sn-2 position of the glycerol backbone. PA is then transferred to the inner mitochondrial membrane to continue cardiolipin synthesis. Fourth, magnesium-dependent phosphatidate cytidylyltransferase catalyzes the conversion of PA into CDP-diacylglycerol. Fifth, CDP-diacylglycerol--glycerol-3-phosphate 3-phosphatidyltransferase synthesizes phosphatidylglycerophosphate (PGP). Sixth, phosphatidylglycerophosphatase and protein-tyrosine phosphatase dephosphorylates PGP to form phosphatidylglycerol (PG). Last, cardiolipin synthase catalyzes the synthesis of cardiolipin by transferring a phosphatidyl group from a second CDP-diacylglycerol to PG. It requires a divalent metal cation cofactor.

References:
PMID 16678169, PMID 21173190, PMID 22409430, PMID 18238778, PMID 16460752, PMID 24549054, PMID 7772607, PMID 14702039, PMID 17974005